Pathway: Thiamine metabolism - Paenibacillus sp. FSL R5-0912
KEGG pathway paeq00730
Organism: Paenibacillus sp. FSL R5-0912 (Prokaryotes > Bacteria > Bacilli > Paenibacillus)
Derived from the reference map by orthology, which does not show that the pathway is active here.
Class: Metabolism > Metabolism of cofactors and vitamins

Thiamine salvage pathway, HMP/HET => TMP (module M00899, complete in this genome)
1) 5-(2-Hydroxyethyl)-4-methylthiazole => 4-Methyl-5-(2-phosphooxyethyl)thiazole. ATP + 5-(2-Hydroxyethyl)-4-methylthiazole <=> ADP + 4-Methyl-5-(2-phosphooxyethyl)thiazole (R04448, EC 2.7.1.50). Catalysed by hydroxyethylthiazole kinase: R50912_15365.
2) New starting compound: 4-Amino-5-hydroxymethyl-2-methylpyrimidine => 4-Amino-2-methyl-5-(phosphooxymethyl)pyrimidine. ATP + 4-Amino-5-hydroxymethyl-2-methylpyrimidine <=> ADP + 4-Amino-2-methyl-5-(phosphooxymethyl)pyrimidine (R03471, EC 2.7.1.49). Catalysed by hydroxymethylpyrimidine/phosphomethylpyrimidine kinase: R50912_15360.
3) 4-Amino-2-methyl-5-(phosphooxymethyl)pyrimidine => 4-Amino-5-hydroxymethyl-2-methylpyrimidine diphosphate. ATP + 4-Amino-2-methyl-5-(phosphooxymethyl)pyrimidine <=> ADP + 4-Amino-5-hydroxymethyl-2-methylpyrimidine diphosphate (R04509, EC 2.7.4.7). Catalysed by hydroxymethylpyrimidine/phosphomethylpyrimidine kinase: R50912_15360.
4) 4-Amino-5-hydroxymethyl-2-methylpyrimidine diphosphate + 4-Methyl-5-(2-phosphooxyethyl)thiazole => Thiamin monophosphate. 4-Amino-5-hydroxymethyl-2-methylpyrimidine diphosphate + 4-Methyl-5-(2-phosphooxyethyl)thiazole <=> Diphosphate + Thiamin monophosphate (R03223, EC 2.5.1.3). Catalysed by thiamine-phosphate pyrophosphorylase: thiE (R50912_15355).

Thiamine biosynthesis, prokaryotes, AIR (+ DXP/tyrosine) => TMP/TPP (module M00127, partly present)
1) Sulfur-carrier protein => Adenylyl-[sulfur-carrier protein]. Reaction R07459. No gene is listed for this step.
2) Adenylyl-[sulfur-carrier protein] => Thiocarboxy-[sulfur-carrier protein]. [Enzyme]-S-sulfanylcysteine + Adenylyl-[sulfur-carrier protein] + Reduced acceptor <=> AMP + Thiocarboxy-[sulfur-carrier protein] + [Enzyme]-cysteine + Acceptor (R07461, EC 2.8.1.4). Catalysed by tRNA uracil 4-sulfurtransferase: R50912_25610.
3) New starting compound: L-Tyrosine => Iminoglycine. L-Tyrosine + S-Adenosyl-L-methionine + Reduced acceptor <=> Iminoglycine + 4-Cresol + 5'-Deoxyadenosine + L-Methionine + Acceptor (R10246, EC 4.1.99.19). Catalysed by 2-iminoacetate synthase: R50912_06590, R50912_11015.
4) 1-Deoxy-D-xylulose 5-phosphate + Iminoglycine + Thiocarboxy-[sulfur-carrier protein] => 2-[(2R,5Z)-2-Carboxy-4-methylthiazol-5(2H)-ylidene]ethyl phosphate. 1-Deoxy-D-xylulose 5-phosphate + Iminoglycine + Thiocarboxy-[sulfur-carrier protein] <=> 2-[(2R,5Z)-2-Carboxy-4-methylthiazol-5(2H)-ylidene]ethyl phosphate + Sulfur-carrier protein + 2 H2O (R10247, EC 2.8.1.10). Catalysed by thiazole synthase: R50912_11010.
5) 2-[(2R,5Z)-2-Carboxy-4-methylthiazol-5(2H)-ylidene]ethyl phosphate => 2-(2-Carboxy-4-methylthiazol-5-yl)ethyl phosphate. Reaction R09977. No gene is listed for this step.
6) New starting compound: Aminoimidazole ribotide => 4-Amino-2-methyl-5-(phosphooxymethyl)pyrimidine. Reaction R03472. No gene is listed for this step.
7) 4-Amino-2-methyl-5-(phosphooxymethyl)pyrimidine => 4-Amino-5-hydroxymethyl-2-methylpyrimidine diphosphate. Reaction R04509 (R50912_15360), as in step 3 of module M00899.
8) 4-Amino-5-hydroxymethyl-2-methylpyrimidine diphosphate + 2-(2-Carboxy-4-methylthiazol-5-yl)ethyl phosphate => Thiamin monophosphate. 4-Amino-5-hydroxymethyl-2-methylpyrimidine diphosphate + 2-(2-Carboxy-4-methylthiazol-5-yl)ethyl phosphate <=> Thiamin monophosphate + Diphosphate + CO2 (R10712, EC 2.5.1.3). Catalysed by thiamine-phosphate pyrophosphorylase: thiE.
9) Thiamin monophosphate => Thiamin diphosphate. Reaction R00617. No gene is listed for this step.

Further reactions
Thiamin monophosphate => Thiamine. Thiamin monophosphate + H2O <=> Thiamine + Orthophosphate (R02135, EC 3.1.3.1, 3.1.3.100). Catalysed by alkaline phosphatase: R50912_31040; ribosome biogenesis GTPase / thiamine phosphate phosphatase: R50912_14905, R50912_19180.
Thiamine => Thiamin diphosphate. ATP + Thiamine <=> AMP + Thiamin diphosphate (R00619, EC 2.7.6.2). Catalysed by thiamine pyrophosphokinase: R50912_18855.
Thiamin diphosphate => Thiamin monophosphate. Thiamin diphosphate + H2O <=> Thiamin monophosphate + Orthophosphate (R00615, EC 3.6.1.-). Catalysed by ribosome biogenesis GTPase / thiamine phosphate phosphatase: R50912_14905, R50912_19180.
Thiamin diphosphate => Thiamin triphosphate. Thiamin diphosphate + ADP <=> Thiamin triphosphate + AMP (R11319, EC 2.7.4.3). Catalysed by adenylate kinase: R50912_30695.
D-Glyceraldehyde 3-phosphate + Pyruvate => 1-Deoxy-D-xylulose 5-phosphate. Pyruvate + D-Glyceraldehyde 3-phosphate <=> 1-Deoxy-D-xylulose 5-phosphate + CO2 (R05636, EC 2.2.1.7). Catalysed by 1-deoxy-D-xylulose-5-phosphate synthase: R50912_22740.
[Enzyme]-cysteine + L-Cysteine => [Enzyme]-S-sulfanylcysteine. [Enzyme]-cysteine + L-Cysteine <=> [Enzyme]-S-sulfanylcysteine + L-Alanine (R07460, EC 2.8.1.7). Catalysed by cysteine desulfurase: R50912_25615, R50912_26165.

Modules complete in this genome
Thiamine salvage pathway, HMP/HET => TMP (M00899)
